The Consensus Genome-Scale Metabolic Model of Yeast (uditakankananonononono/weird-11-ai-evolved-biofactories): Glycine, serine and threonine metabolism
Organism: Saccharomyces cerevisiae S288C
33 reactions and 23 genes.

1. aspartate kinase (r_0215), EC 2.7.2.4
   ATP + L-aspartate → 4-phospho-L-aspartate + ADP  (cytoplasm)
   Genes: HOM3
   Evidence: PMID 9315655
   KEGG R00480; MetaNetX MNXR96085

2. aspartate-semialdehyde dehydrogenase (r_0219), EC 1.2.1.11
   4-phospho-L-aspartate + H+ + NADPH → L-aspartate 4-semialdehyde + NADP(+) + phosphate  (cytoplasm)
   Genes: HOM2
   Evidence: PMID 2570346
   KEGG R02291; MetaNetX MNXR96039

3. homoserine dehydrogenase (NADH) (r_0546), EC 1.1.1.3
   H+ + L-aspartate 4-semialdehyde + NADH → L-homoserine + NAD  (cytoplasm)
   Genes: HOM6
   Evidence: PMID 8500624, 11341914
   KEGG R01775; MetaNetX MNXR100734

4. homoserine kinase (r_0548), EC 2.7.1.39
   ATP + L-homoserine → ADP + H+ + O-phospho-L-homoserine  (cytoplasm)
   Genes: THR1
   Evidence: PMID 8973190
   KEGG R01771; MetaNetX MNXR100737

5. threonine synthase (r_1041), EC 4.2.3.1
   H2O + O-phospho-L-homoserine → L-threonine + phosphate  (cytoplasm)
   Genes: THR4
   Evidence: PMID 8082795
   KEGG R01466; MetaNetX MNXR104846

6. L-threonine deaminase (r_0692), EC 4.3.1.17, 4.3.1.19
   L-threonine → 2-oxobutanoate + ammonium  (cytoplasm)
   Genes: CHA1
   Evidence: PMID 1628804
   KEGG R00996; MetaNetX MNXR104714

7. threonine aldolase (r_1040), EC 4.1.2.48
   L-threonine → acetaldehyde + L-glycine  (cytoplasm)
   Genes: GLY1
   Evidence: PMID 9151955
   KEGG R00751; MetaNetX MNXR104833

8. glycine hydroxymethyltransferase (r_0502), EC 2.1.2.1
   L-serine + THF ⇌ 5,10-methylenetetrahydrofolate + H2O + L-glycine  (cytoplasm)
   Genes: SHM2
   Evidence: PMID 8852837
   KEGG R00945; MetaNetX MNXR100142
   Note: alternative MetaNetX ID MNXR124474 (PR #220)

9. homoserine dehydrogenase (NADP) (r_0547), EC 1.1.1.3
   H+ + L-aspartate 4-semialdehyde + NADPH → L-homoserine + NADP(+)  (cytoplasm)
   Genes: HOM6
   Evidence: PMID 8500624
   KEGG R01775; MetaNetX MNXR100734

10. L-allo-threonine dehydrogenase (r_0676), EC 1.1.1.381
   L-allothreonine + NADP(+) ⇌ H+ + L-2-amino-3-oxobutanoate + NADPH  (cytoplasm)
   Genes: ORA1
   Evidence: PMID 12535615
   KEGG R10851; MetaNetX MNXR96121

11. glycine C-acetyltransferase (r_0500)
   CoA + L-2-amino-3-oxobutanoate → acetyl-CoA + L-glycine  (cytoplasm)
   Evidence: PMID 3086094
   KEGG R00371; MetaNetX MNXR100313

12. L-2-amino-3-oxobutanoate decarboxylation (spontaneous) (r_1872)
   H+ + L-2-amino-3-oxobutanoate → aminoacetone + CO2  (cytoplasm)
   KEGG R03758; MetaNetX MNXR95851

13. Aminoacetone:oxygen oxidoreductase(deaminating)(flavin-containing) (r_0200)
   aminoacetone + H2O + oxygen → ammonium + hydrogen peroxide + methylglyoxal  (cytoplasm)
   Evidence: PMID 3086094
   KEGG R02529; MetaNetX MNXR95149

14. L-serine dehydrogenase (r_0690), EC 1.1.1.381
   L-serine + NADP(+) → H+ + L-alpha-formylglycine + NADPH  (cytoplasm)
   Genes: ORA1
   Evidence: PMID 12535615
   KEGG R06126; MetaNetX MNXR101242

15. glycine hydroxymethyltransferase (r_0503), EC 2.1.2.1
   L-serine + THF ⇌ 5,10-methylenetetrahydrofolate + H2O + L-glycine  (mitochondrion)
   Genes: SHM1
   Evidence: PMID 22672422, 8852837
   KEGG R00945; MetaNetX MNXR100142
   Note: alternative MetaNetX ID MNXR124474 (PR #220)

16. glycine cleavage system (r_0501), EC 1.4.4.2, 1.8.1.4, 2.1.2.10
   L-glycine + NAD + THF → 5,10-methylenetetrahydrofolate + ammonium + CO2 + NADH  (mitochondrion)
   Genes: GCV3 and GCV1 and LPD1 and GCV2

17. glycine-cleavage complex (lipoamide) (r_0504), EC 1.4.4.2, 1.8.1.4, 2.1.2.10
   H+ + L-glycine + lipoamide → CO2 + S(8)-aminomethyldihydrolipoamide  (mitochondrion)
   Genes: GCV3 and GCV1 and LPD1 and GCV2
   MetaNetX MNXR100065

18. glycine-cleavage system (lipoamide) (r_0509), EC 1.4.4.2, 1.8.1.4, 2.1.2.10
   S(8)-aminomethyldihydrolipoamide + THF → 5,10-methylenetetrahydrofolate + ammonium + dihydrolipoamide  (mitochondrion)
   Genes: GCV3 and GCV1 and LPD1 and GCV2

19. glycine-cleavage complex (lipoamide) (r_0505), EC 1.2.4.2, 1.4.4.2, 1.8.1.4, 2.1.2.10, 2.3.1.61
   dihydrolipoamide + NAD → H+ + lipoamide + NADH  (mitochondrion)
   Genes: (GCV3 and GCV1 and LPD1 and GCV2) or (KGD2 and LPD1 and KGD1)
   KEGG R01698; MetaNetX MNXR100066

20. glycine-cleavage complex (lipoylprotein) (r_0506), EC 1.4.4.2, 1.8.1.4, 2.1.2.10
   L-glycine + lipoylprotein → CO2 + S(8)-aminomethyldihydrolipoylprotein  (mitochondrion)
   Genes: GCV3 and GCV1 and LPD1 and GCV2
   KEGG R03425; MetaNetX MNXR100067
   Note: model.S(606,395) curated (PR #222)

21. glycine-cleavage complex (lipoylprotein) (r_0507), EC 1.4.4.2, 1.8.1.4, 2.1.2.10
   H+ + S(8)-aminomethyldihydrolipoylprotein + THF → 5,10-methylenetetrahydrofolate + ammonium + dihydrolipoylprotein  (mitochondrion)
   Genes: GCV3 and GCV1 and LPD1 and GCV2
   KEGG R04125; MetaNetX MNXR100068
   Note: MetaNetX ID curated (PR #220) | KEGG ID curated (PR #220) | model.S(606,396) curated (PR #222)

22. glycine-cleavage complex (lipoylprotein) (r_0508), EC 1.4.4.2, 1.8.1.4, 2.1.2.10
   dihydrolipoylprotein + NAD → H+ + lipoylprotein + NADH  (mitochondrion)
   Genes: GCV3 and GCV1 and LPD1 and GCV2
   KEGG R03815; MetaNetX MNXR100069

23. L-allo-threonine aldolase (r_0675), EC 4.1.2.48
   L-allothreonine → acetaldehyde + L-glycine  (cytoplasm)
   Genes: GLY1
   Evidence: PMID 9151955
   KEGG R06171; MetaNetX MNXR104834

24. L-threonine deaminase (r_0693), EC 4.3.1.19
   L-threonine → 2-oxobutanoate + ammonium  (mitochondrion)
   Genes: ILV1
   Evidence: PMID 3289762
   KEGG R00996; MetaNetX MNXR104714

25. phosphoglycerate dehydrogenase (r_0891), EC 1.1.1.399, 1.1.1.95
   3-phosphonato-D-glycerate(3-) + NAD → 3-phospho-hydroxypyruvate + H+ + NADH  (cytoplasm)
   Genes: SER3 or SER33
   Evidence: PMID 12525494
   KEGG R01513; MetaNetX MNXR102527

26. phosphoserine transaminase (r_0918), EC 2.6.1.52
   3-phospho-hydroxypyruvate + L-glutamate → 2-oxoglutarate + 3-phospho-serine  (cytoplasm)
   Genes: SER1
   Evidence: PMID 8017107
   KEGG R04173; MetaNetX MNXR103225

27. phosphoglycerate dehydrogenase (r_4570), EC 1.1.1.95
   NAD + 2-hydroxyglutarate ⇌ 2-oxoglutarate + H+ + NADH  (cytoplasm)
   Genes: SER33 or SER3
   KEGG R08198; MetaNetX MNXR111769
   Note: metabolites observed in metabolomics data (PR #156)

28. phosphoserine phosphatase (L-serine) (r_0917), EC 3.1.3.3
   3-phospho-serine + H2O → L-serine + phosphate  (cytoplasm)
   Genes: SER2
   Evidence: PMID 1326413
   KEGG R00582; MetaNetX MNXR103260

29. cystathionine beta-synthase (r_0309), EC 4.2.1.22
   L-homocysteine + L-serine → H2O + L-cystathionine  (cytoplasm)
   Genes: CYS4
   Evidence: PMID 10766767
   KEGG R01290; MetaNetX MNXR97019

30. L-serine deaminase (r_0689), EC 4.3.1.17, 4.3.1.19
   L-serine → ammonium + pyruvate  (cytoplasm)
   Genes: CHA1
   Evidence: PMID 2194168
   KEGG R00220; MetaNetX MNXR104339

31. acid phosphatase / phosphotransferase (r_4344), EC 3.1.3.-
   H2O + O-phospho-L-threonine → L-threonine + phosphate  (cytoplasm)
   MetaNetX MNXR103332
   Note: added after the Biolog update (PR #149); rhea:30579;O-phospho-L-threonine_P Source

32. D-O-Phosphoserine phosphohydrolase (r_4407), EC 3.1.3.3
   H2O + O-phosphonatooxy-D-serine(2-) ⇌ phosphate + D-Serine  (cytoplasm)
   KEGG R02853; MetaNetX MNXR103265
   Note: added after the Biolog update (PR #149); rhea:24873;O-phosphonatooxy-D-serine(2-)_P Source

33. D-serine ammonia-lyase (r_4248), EC 4.3.1.18
   D-Serine → ammonium + pyruvate  (cytoplasm)
   Genes: DSD1
   KEGG R00221; MetaNetX MNXR104338
   Note: added after new annotation (PR #142) | rxnDirection curated (PR #227)